sucrose degradation II (sucrose synthase) in an organism or community that the file does not name
Subsystem of SRR22360833_bin.5 (ParkinsonLab/Chicken_microbiome), a genome-scale metabolic model of an organism or community that the file does not name. It holds 4 reactions and 1 gene.
The model file names no subsystems; reactions are grouped by the subsystem or pathway that their identifiers have in BiGG, VMH, KEGG or MetaCyc, so a group may be only a fragment of its pathway.

1. D-glucose-6-phosphate aldose-ketose-isomerase (rxn00558_c0), EC 5.3.1.9
   D-glucose-6-phosphate ⇌ D-fructose-6-phosphate  (cytosol)
   Genes: k141_132894_1088_2110

2. beta-D-Glucose 6-phosphate ketol-isomerase (rxn02380_c0), EC 5.3.1.9
   beta-D-Glucose 6-phosphate ⇌ D-fructose-6-phosphate  (cytosol)
   Genes: k141_132894_1088_2110

3. alpha-D-Glucose 6-phosphate ketol-isomerase (rxn01977_c0), EC 5.3.1.9
   D-glucose-6-phosphate ⇌ beta-D-Glucose 6-phosphate  (cytosol)
   Genes: k141_132894_1088_2110

4. alpha-D-Glucose 6-phosphate ketol-isomerase (rxn15364_c0), EC 5.3.1.9
   6-O-phosphonato-alpha-D-glucopyranose ⇌ 6-O-phosphonato-beta-D-fructofuranose  (cytosol)
   Genes: k141_132894_1088_2110